One subsystem of 729.347 (emmamglass/PATHGENN), a genome-scale metabolic model of Parahaemophilus parainfluenzae: 4 reactions and 4 genes.
The model file names no subsystems; reactions are grouped by the subsystem or pathway that their identifiers have in BiGG, VMH, KEGG or MetaCyc, so a group may be only a fragment of its pathway.
Gene identifiers with a prefix, such as hpr:PARA_19580, appear to be sequence matches in KEGG and can belong to other species.

1. Myo-Inositol-1(Or 4)-Monophosphatase, EC 3.1.3.25
   Inositol 3-phosphate + H2O → Phosphate + L-Inositol  (cytosol)
   Genes: hpr:PARA_19580

2. myo-Inositol:NAD+ 2-oxidoreductase, EC 1.1.1.18
   NAD + L-Inositol ⇌ 2-Inosose + NADH + H+  (cytosol)
   Genes: msv:Mesil_2654

3. Hexokinase, EC 2.7.1.1, 2.7.1.2
   ATP + D-Glucose ⇌ ADP + H+ + D-glucose-6-phosphate  (cytosol)
   Genes: jag:GJA_2998

4. Dtdp-Glucose 4,6-Dehydratase, EC 4.2.1.46
   dTDPglucose → dTDP-4-oxo-6-deoxy-D-glucose + H2O  (cytosol)
   Genes: hpr:PARA_02720

Subsystem: Streptomycin biosynthesis